964.22 (emmamglass/ProbioticsAndWomensHealth): Alanine, aspartate and glutamate metabolism
Organism: Herbaspirillum seropedicae
21 reactions and 36 genes.
The model file names no subsystems; reactions are grouped by the subsystem or pathway that their identifiers have in BiGG, VMH, KEGG or MetaCyc, so a group may be only a fragment of its pathway.
The model names genes by KEGG entries, such as hgn:E6W36_08880. These are probably homologs, not this organism's own genes.

1. 2-Oxosuccinamate amidohydrolase, EC 3.5.1.-, 3.5.1.3
   2-Oxosuccinamate + H2O <-> NH3 + Oxaloacetate  (cytosol)
   Genes: hgn:E6W36_08880

2. 2-oxoglutarate-glutamate aminotransferase, EC 2.6.1.1
   2-Oxoglutarate + L-Aspartate <-> L-Glutamate + Oxaloacetate  (cytosol)
   Genes: mtp:Mthe_0542

3. Gaba Transaminase, EC 2.6.1.19
   2-Oxoglutarate + GABA <-> L-Glutamate + 4-Oxobutanoate  (cytosol)
   Genes: hse:Hsero_3942 or hse:Hsero_1082

4. ALT, EC 2.6.1.2
   2-Oxoglutarate + L-Alanine <-> Pyruvate + L-Glutamate  (cytosol)
   Genes: hfr:G5S34_11435

5. Glucosamine--Fructose-6-Phosphate Aminotransferase (Isomerizing), EC 2.6.1.16
   L-Glutamine + D-fructose-6-phosphate <-> L-Glutamate + D-Glucosamine phosphate  (cytosol)
   Genes: hsz:ACP92_22745 or part:PARC_a3929 or red:roselon_00100 or hse:Hsero_4426

6. GOGAT, EC 1.4.1.13
   NADP + 2 L-Glutamate <-> NADPH + 2-Oxoglutarate + L-Glutamine + H+  (cytosol)
   Genes: hse:Hsero_3923 or hfr:G5S34_21385 or cex:CSE_04160

7. Glutamate Dehydrogenase 2, EC 1.4.1.3, 1.4.1.4
   H2O + NADP + L-Glutamate <-> NADPH + NH3 + 2-Oxoglutarate + H+  (cytosol)
   Genes: hse:Hsero_3923 or hfr:G5S34_21385 or sacz:AOT14_29160 or hse:Hsero_3858 or cex:CSE_04160

8. 2-Oxoglutaramate amidohydrolase, EC 3.5.1.-, 3.5.1.111, 3.5.1.3
   2-Oxoglutaramate + H2O <-> NH3 + 2-Oxoglutarate  (cytosol)
   Genes: hgn:E6W36_08880

9. L-Glutamate:NAD+ oxidoreductase (deaminating), EC 1.4.1.2, 1.4.1.3, 1.4.1.4
   H2O + NAD + L-Glutamate <-> NADH + NH3 + 2-Oxoglutarate + H+  (cytosol)
   Genes: hse:Hsero_3858

10. GLUN, EC 3.5.1.2, 3.5.1.38, 6.3.5.4
   L-Glutamine + H2O -> L-Glutamate + NH3  (cytosol)
   Genes: hht:F506_08165 or hse:Hsero_1379 or haxi:HAALTHF_04080n or hse:Hsero_1378 or hse:Hsero_1444

11. (S)-1-Pyrroline-5-Carboxylate:Nadp+ Oxidoreductase, EC 1.5.1.12
   2 H2O + NADP + 1-Pyrroline-5-carboxylate <-> NADPH + L-Glutamate + H+  (cytosol)
   Genes: hse:Hsero_0181

12. 1-Pyrroline-5-Carboxylate Dehydrogenase, EC 1.5.1.12
   2 H2O + NAD + 1-Pyrroline-5-carboxylate <-> NADH + L-Glutamate + H+  (cytosol)
   Genes: hse:Hsero_0181

13. AS, EC 6.3.5.4
   H2O + ATP + L-Aspartate + L-Glutamine -> PPi + AMP + L-Glutamate + 2 H+ + L-Asparagine  (cytosol)
   Genes: hse:Hsero_2749

14. ASNN, EC 3.5.1.1, 3.5.1.38
   L-Asparagine + H2O -> L-Aspartate + NH3  (cytosol)
   Genes: hht:F506_08165 or slau:SLA_1544 or oan:Oant_0630 or hsz:ACP92_19615 or hse:Hsero_4316 or hse:Hsero_1444

15. L-ASPARTATE-OXIDASE-RXN, EC 1.4.3.16, 1.4.3.2
   H2O + O2 + L-Aspartate -> NH3 + H2O2 + Oxaloacetate  (cytosol)
   Genes: hse:Hsero_2220

16. Aspartate Racemase, EC 5.1.1.13
   L-Aspartate <-> D-Aspartate  (cytosol)
   Genes: aza:AZKH_3014

17. ARGSS, EC 6.3.4.5
   Citrulline + ATP + L-Aspartate -> L-Argininosuccinate + PPi + AMP + 2 H+  (cytosol)
   Genes: hse:Hsero_1428

18. 2-(Nomega-L-arginino)succinate arginine-lyase (fumarate-forming), EC 4.3.2.1
   L-Argininosuccinate <-> L-Arginine + Fumarate  (cytosol)
   Genes: hse:Hsero_2929

19. L-Aspartate ammonia-lyase, EC 3.5.1.38, 4.3.1.1
   L-Aspartate <-> NH3 + Fumarate  (cytosol)
   Genes: aza:AZKH_3012

20. Succinate-Semialdehyde Dehydrogenase (Nad(P)+), EC 1.2.1.16, 1.2.1.79
   4-Oxobutanoate + H2O + NADP <-> NADPH + Succinate + 2 H+  (cytosol)
   Genes: hse:Hsero_3944 or hhf:E2K99_18685 or hrb:Hrubri_2549 or hse:Hsero_1125 or hse:Hsero_1440 or hse:Hsero_1077

21. Succinate-semialdehyde dehydrogenase, EC 1.2.1.16, 1.2.1.24
   H2O + NAD + 4-Oxobutanoate <-> NADH + Succinate + 2 H+  (cytosol)
   Genes: hse:Hsero_3944 or hhf:E2K99_18685 or hrb:Hrubri_2549 or hse:Hsero_1125 or hse:Hsero_1440 or hse:Hsero_1077

Genes: hht:F506_08165, slau:SLA_1544, oan:Oant_0630, hsz:ACP92_19615, hse:Hsero_4316, hse:Hsero_1444, hse:Hsero_1379, haxi:HAALTHF_04080n, hse:Hsero_1378, hse:Hsero_2220, hse:Hsero_3944, hhf:E2K99_18685, hrb:Hrubri_2549, hse:Hsero_1125, hse:Hsero_1440, hse:Hsero_1077, aza:AZKH_3014, hse:Hsero_3942, hse:Hsero_1082, hfr:G5S34_11435, hsz:ACP92_22745, part:PARC_a3929, red:roselon_00100, hse:Hsero_4426, hse:Hsero_2749, hse:Hsero_1428, hse:Hsero_3923, hfr:G5S34_21385, cex:CSE_04160, sacz:AOT14_29160, hse:Hsero_3858, mtp:Mthe_0542, hgn:E6W36_08880, hse:Hsero_0181, aza:AZKH_3012, hse:Hsero_2929